Generated by homology with MetaCyc database (JunGeng/Microbiota-D3): gluconeogenesis II (Methanobacterium thermoautotrophicum)
Organism: an organism or community that the file does not name
8 reactions and 14 genes.

1. fructose-bisphosphate aldolase;fructose-1,6-bisphosphate aldolase;D-fructose-1,6-bisphosphate D-glyceraldehyde-3-phosphate-lyase (glycerone-phosphate-forming);fructose bisphosphate aldolase;D-fructose 1,6-bisphosphate aldolase (F16ALDOLASE-RXN), EC 4.1.2.13
   beta-D-fructose 1,6-bisphosphate <=> glycerone phosphate + D-glyceraldehyde 3-phosphate  (system)
   Genes: WP_004607045.1 or WP_009248236.1

2. triose phosphate isomerase;D-glyceraldehyde-3-phosphate aldose-ketose-isomerase;triosephosphate isomerase;triose-phosphate isomerase (TRIOSEPISOMERIZATION-RXN), EC 5.3.1.1
   D-glyceraldehyde 3-phosphate <=> glycerone phosphate  (system)
   Genes: WP_004606769.1 or WP_004608417.1 or WP_009248458.1

3. 2,3-bisphosphoglycerate-independent phosphoglycerate mutase;2,3-bisphosphoglycerate-dependent phosphoglycerate mutase;cofactor-independent phosphoglycerate mutase (3PGAREARR-RXN), EC 5.4.2.12
   2-phospho-D-glycerate <=> 3-phospho-D-glycerate  (system)
   Genes: WP_004606772.1 or WP_004608347.1 or WP_009249618.1

4. enolase;phosphoglycerate enolase;phosphopyruvate hydratase (2PGADEHYDRAT-RXN), EC 4.2.1.11
   2-phospho-D-glycerate <=> phosphoenolpyruvate + H2O  (system)
   Genes: WP_004605626.1

5. pyruvate kinase (PEPDEPHOS-RXN), EC 2.7.1.40
   ADP + phosphoenolpyruvate + H+ => ATP + pyruvate  (system)
   Genes: WP_004606200.1 or WP_004607882.1

6. pyruvate synthase;pyruvate:ferredoxin oxidoreductase;pyruvate ferredoxin oxidoreductase;pyruvate-ferredoxin oxidoreductase (PYRUFLAVREDUCT-RXN), EC 1.2.7.1
   CoA + 2 Oxidized-ferredoxins + pyruvate <=> acetyl-CoA + CO2 + H+ + 2 Reduced-ferredoxins  (system)
   Genes: WP_004606825.1

7. pyruvate carboxylase (PYRUVATE-CARBOXYLASE-RXN), EC 6.4.1.1
   ATP + hydrogencarbonate + pyruvate => ADP + oxaloacetate + H+ + phosphate  (system)
   Genes: WP_004606717.1

8. phosphohexose isomerase;phosphoglucose isomerase;glucose-6-phosphate isomerase;Glucose-6-phosphate isomerase;glucose 6-phosphate isomerase (PGLUCISOM-RXN), EC 5.3.1.9
   D-glucose-6-phosphate <=> beta-D-fructofuranose 6-phosphate  (system)
   Genes: WP_039909835.1

Genes: WP_004607045.1, WP_009248236.1, WP_004606772.1, WP_004608347.1, WP_009249618.1, WP_004606825.1, WP_004605626.1, WP_004606769.1, WP_004608417.1, WP_009248458.1, WP_004606717.1, WP_039909835.1, WP_004606200.1, WP_004607882.1